AGORA2 Campylobacter coli H8: Nucleotide interconversion
Organism: Campylobacter coli H8
40 reactions and 26 genes.

1. Adenylate Kinase (ADK1), EC 2.7.4.3
   AMP + ATP ⇌ 2 ADP  (cytosol)
   Genes: WP_002781658.1 or CCO93_RS06835
   Rhea 12976; KEGG R00127; MetaNetX MNXR95450

2. adenylate kinase (Inorganic triphosphate) (ADK2), EC 2.7.4.3
   AMP + triphosphate(5-) ⇌ ADP + Diphosphate  (cytosol)
   Genes: WP_002781658.1 or CCO93_RS06835
   MetaNetX MNXR480

3. Adenosine Kinase (ADNK1), EC 2.7.1.20, 2.7.1.74
   Adenosine + ATP → ADP + AMP + proton  (cytosol)
   Genes: WP_002795330.1 or CCO93_RS03760
   Rhea 20827; KEGG R00185; MetaNetX MNXR95456

4. Adenylosuccinate Synthase (ADSS), EC 6.3.4.4
   L-aspartate + GTP + IMP → N6-(1,2-Dicarboxyethyl)-AMP + GDP + 2 proton + hydrogenphosphate  (cytosol)
   Genes: WP_002843256.1 or CCO93_RS03895
   Rhea 15756; KEGG R01135; MetaNetX MNXR95495

5. 3, 5-Bisphosphate Nucleotidase (BPNT), EC 3.1.3.7, 3.1.3.97
   Water + adenosine 3,5-bismonophosphate(4-) → AMP + hydrogenphosphate  (cytosol)
   Genes: CCO93_RS08265
   Rhea 10043; KEGG R00188; MetaNetX MNXR96321

6. Cytidylate Kinase (CMP) (CYTK1), EC 2.7.4.14, 2.7.4.25
   ATP + CMP ⇌ ADP + CDP  (cytosol)
   Rhea 11603; KEGG R00512; MetaNetX MNXR97047

7. Nucleoside-Diphosphate Kinase (ATP:CDP) (NDPK3), EC 2.7.4.6
   ATP + CDP ⇌ ADP + CTP  (cytosol)
   Genes: CCO93_RS05315 or ndk [WP_002778209.1]
   Rhea 25240; KEGG R00570; MetaNetX MNXR101936

8. dCTP deaminase (DCTPD2), EC 3.5.4.13
   CTP + Water + proton → Ammonium + UTP  (cytosol)
   Genes: dcd [WP_002788404.1] or CCO93_RS08900
   MetaNetX MNXR82167

9. CTP Synthase (NH3) (CTPS1), EC 6.3.4.2
   ATP + Ammonium + UTP → ADP + CTP + 2 proton + hydrogenphosphate  (cytosol)
   Genes: CCO93_RS08650 or (CCO93_RS06730 or WP_002842797.1)
   Rhea 16600; KEGG R00571; MetaNetX MNXR96944

10. Nucleoside-Diphosphate Kinase (ATP:UDP) (NDPK2), EC 2.7.4.6
   ATP + UDP ⇌ ADP + UTP  (cytosol)
   Genes: CCO93_RS05315 or ndk [WP_002778209.1]
   Rhea 25101; KEGG R00156; MetaNetX MNXR101935

11. Ribonucleoside-Diphosphate Reductase (CDP) (RNDR3), EC 1.17.4.1
   CDP + Reduced thioredoxin → dCDP + Water + Oxidized thioredoxin  (cytosol)
   Genes: CCO93_RS01730 or CCO93_RS08635
   KEGG R02024; MetaNetX MNXR104064

12. Nucleoside-Diphosphate Kinase (ATP:dCDP) (NDPK7), EC 2.7.4.6
   ATP + dCDP ⇌ ADP + dCTP  (cytosol)
   Genes: CCO93_RS05315 or ndk [WP_002778209.1]
   Rhea 27681; KEGG R02326; MetaNetX MNXR101939

13. dCTP deaminase (DCTPD), EC 3.5.4.13
   dCTP + Water + proton → dUTP + Ammonium  (cytosol)
   Genes: CCO93_RS08900 or dcd [WP_002788404.1]
   Rhea 22683; KEGG R02325; MetaNetX MNXR97201

14. Nucleoside-Diphosphate Kinase (ATP:dUDP) (NDPK6), EC 2.7.4.6
   ATP + dUDP ⇌ ADP + dUTP  (cytosol)
   Genes: CCO93_RS05315 or ndk [WP_002778209.1]
   Rhea 28585; KEGG R02331; MetaNetX MNXR101938

15. Deoxyguanylate Kinase (dGMP:ATP) (DGK1), EC 2.7.4.12, 2.7.4.13, 2.7.4.8
   ATP + dGMP ⇌ ADP + dGDP  (cytosol)
   Genes: (WP_002825320.1 or CCO93_RS08680) or (CCO93_RS08680 or WP_002825320.1)
   Rhea 12700; KEGG R02090; MetaNetX MNXR97320

16. Nucleoside-Diphosphate Kinase (ATP:dGDP) (NDPK5), EC 2.7.4.6
   ATP + dGDP ⇌ ADP + dGTP  (cytosol)
   Genes: CCO93_RS05315 or ndk [WP_002778209.1]
   Rhea 27693; KEGG R01857; MetaNetX MNXR96118

17. Deoxyuridine Phosphorylase (DURIPP), EC 2.4.2.1, 2.4.2.2, 2.4.2.3, 2.4.2.4
   Deoxyuridine + hydrogenphosphate ⇌ 2-Deoxy-D-ribose 1-phosphate + uracil  (cytosol)
   Genes: WP_002842618.1
   Rhea 22827; KEGG R02484; MetaNetX MNXR97818

18. IMP Dehydrogenase (IMPD), EC 1.1.1.205
   Water + IMP + Nicotinamide adenine dinucleotide → proton + Nicotinamide adenine dinucleotide - reduced + Xanthosine 5-phosphate  (cytosol)
   Genes: CCO93_RS08005 or WP_002842648.1
   Rhea 11711; KEGG R01130; MetaNetX MNXR100830

19. GMP Synthase (GMPS2), EC 6.3.5.2
   ATP + L-glutamine + Water + Xanthosine 5-phosphate → AMP + L-glutamate + GMP + 2 proton + Diphosphate  (cytosol)
   Rhea 11683; KEGG R01231; MetaNetX MNXR100384

20. Guanylate Kinase (GMP:ATP) (GK1), EC 2.7.4.8
   ATP + GMP ⇌ ADP + GDP  (cytosol)
   Genes: (CCO93_RS08680 or WP_002825320.1) or (WP_002825320.1 or CCO93_RS08680)
   Rhea 20783; KEGG R00332; MetaNetX MNXR100144

21. guanylate kinase (GMPdATP) (GK2), EC 2.7.4.8
   dATP + GMP ⇌ dADP + GDP  (cytosol)
   Genes: CCO93_RS08680 or WP_002825320.1
   MetaNetX MNXR69139

22. Nucleoside-Diphosphate Kinase (ATP:dADP) (NDPK8), EC 2.7.4.6
   ATP + dADP ⇌ ADP + dATP  (cytosol)
   Genes: CCO93_RS05315 or ndk [WP_002778209.1]
   Rhea 27677; KEGG R01137; MetaNetX MNXR101940

23. ATP:AMP Phosphotransferase Ec:2.7.4.11 (r0345)
   ATP + dAMP(2-) ⇌ ADP + dADP  (cytosol)
   Genes: WP_002781658.1 or CCO93_RS06835
   MetaNetX MNXR68634

24. Nucleoside-Diphosphate Kinase (ATP:GDP) (NDPK1), EC 2.7.4.6
   ATP + GDP ⇌ ADP + GTP  (cytosol)
   Genes: CCO93_RS05315 or ndk [WP_002778209.1]
   Rhea 27689; KEGG R00330; MetaNetX MNXR96119

25. Nucleoside-Diphosphate Kinase (ATP:DIDP) (NDPK10), EC 2.7.4.6
   ATP + dIDP ⇌ ADP + dITP(4-)  (cytosol)
   Genes: ndk [WP_002778209.1]
   Rhea 30942; KEGG R03530; MetaNetX MNXR101934

26. Nucleoside-Diphosphate Kinase (ATP:IDP) (NDPK9), EC 2.7.4.6
   ATP + IDP(3-) ⇌ ADP + ITP(3-)  (cytosol)
   Genes: CCO93_RS05315 or ndk [WP_002778209.1]
   Rhea 30350; KEGG R00722; MetaNetX MNXR101941

27. ATP:nucleoside-phosphate phosphotransferase (NPPH)
   ATP + Nucleoside phosphate ⇌ ADP + Nucleoside diphosphate  (cytosol)
   Genes: CCO93_RS08680 or WP_002825320.1

28. guanosine-3,5-bis(diphosphate) 3-diphosphatase (PPGPPDP), EC 3.1.7.2
   Water + Guanosine 3,5-bis(diphosphate) → GDP + Diphosphate  (cytosol)
   Genes: CCO93_RS07080
   MetaNetX MNXR69771

29. Purine-Nucleoside Phosphorylase (Adenosine) (PUNP1), EC 2.4.2.1
   Adenosine + hydrogenphosphate ⇌ Adenine + alpha-D-Ribose 1-phosphate  (cytosol)
   Genes: WP_002842618.1
   Rhea 27645; KEGG R01561; MetaNetX MNXR103343

30. Purine-Nucleoside Phosphorylase (Xanthosine) (PUNP7), EC 2.4.2.-, 2.4.2.1
   hydrogenphosphate + xanthosine ⇌ alpha-D-Ribose 1-phosphate + Xanthine  (cytosol)
   Genes: WP_002842618.1
   Rhea 27641; KEGG R02297; MetaNetX MNXR103349

31. Ribonucleoside-Diphosphate Reductase (ADP) (RNDR1), EC 1.17.4.1
   ADP + Reduced thioredoxin → dADP + Water + Oxidized thioredoxin  (cytosol)
   Genes: CCO93_RS01730 or CCO93_RS08635
   KEGG R02017; MetaNetX MNXR104060

32. Ribonucleoside-Diphosphate Reductase (GDP) (RNDR2), EC 1.17.4.1
   GDP + Reduced thioredoxin → dGDP + Water + Oxidized thioredoxin  (cytosol)
   Genes: CCO93_RS01730 or CCO93_RS08635
   KEGG R02019; MetaNetX MNXR104062

33. Ribonucleoside-Diphosphate Reductase (UDP) (RNDR4), EC 1.17.4.1
   Reduced thioredoxin + UDP → dUDP + Water + Oxidized thioredoxin  (cytosol)
   Genes: CCO93_RS01730 or CCO93_RS08635
   KEGG R02018; MetaNetX MNXR104066

34. ATP:dUMP Phosphotransferase (URIDK3), EC 3.2.1.18
   ATP + dUMP ⇌ ADP + dUDP  (cytosol)
   Genes: (WP_002825320.1 or CCO93_RS08680) or tmk [WP_002780065.1]
   MetaNetX MNXR70065

35. Sulfate Adenylyltransferase (SADT), EC 2.7.7.4
   ATP + proton + sulfate → 5-adenylyl sulfate(2-) + Diphosphate  (cytosol)
   Genes: WP_002842495.1
   KEGG R00529; MetaNetX MNXR104240

36. Thymidylate Synthase (TMDS), EC 2.1.1.45
   dUMP + 5,10-Methylenetetrahydrofolate → 7,8-Dihydrofolate + dTMP  (cytosol)
   KEGG R02101; MetaNetX MNXR104889

37. DTMP Kinase (DTMPK), EC 2.7.4.12, 2.7.4.13, 2.7.4.9
   ATP + dTMP → ADP + dTDP  (cytosol)
   Genes: CCO93_RS01865 or tmk [WP_002780065.1]
   Rhea 13520; KEGG R02094; MetaNetX MNXR97804

38. Nucleoside-Diphosphate Kinase (ATP:dTDP) (NDPK4), EC 2.7.4.6
   ATP + dTDP ⇌ ADP + dTTP  (cytosol)
   Genes: CCO93_RS05315 or ndk [WP_002778209.1]
   Rhea 27685; KEGG R02093; MetaNetX MNXR101937

39. UMP Kinase (UMPK), EC 2.7.4.14, 2.7.4.22, 2.7.4.4
   ATP + UMP ⇌ ADP + UDP  (cytosol)
   Genes: (CCO93_RS06835 or WP_002781658.1) or (WP_002825320.1 or CCO93_RS08680)
   KEGG R00158; MetaNetX MNXR105118

40. Guanosine Aminohydrolase (r1384), EC 3.5.4.15
   Guanosine + Water + proton ⇌ Ammonium + xanthosine  (cytosol)
   Genes: CCO93_RS01365
   KEGG R02145; MetaNetX MNXR105466